# Sulfur cycle - Pontivivens ytuae
KEGG pathway poz01320
Organism: Pontivivens ytuae (Prokaryotes > Bacteria > Alphaproteobacteria > Pontivivens)
The steps and any description are KEGG's general ones. This genome's genes are matched to them by orthology.
Class: Pathway map

[Reactions]
Sulfate => Adenylyl sulfate. ATP + Sulfate <=> Diphosphate + Adenylyl sulfate (R00529, EC 2.7.7.4). Catalysed by sulfate adenylyltransferase: I0K15_03870.
3'-Phosphoadenylyl sulfate => Sulfite. Thioredoxin + 3'-Phosphoadenylyl sulfate <=> Thioredoxin disulfide + Sulfite + Adenosine 3',5'-bisphosphate (R02021, EC 1.8.4.8). Catalysed by phosphoadenosine phosphosulfate reductase: I0K15_16020.
Sulfite => Hydrogen sulfide. Hydrogen sulfide + 3 NADP+ + 3 H2O <=> Sulfite + 3 NADPH + 3 H+ (R00858, EC 1.8.1.2). Catalysed by sulfite reductase (NADPH) hemoprotein beta-component: I0K15_16015.
Thiosulfate => Sulfate. Thiosulfate + 5 H2O + 8 Ferricytochrome c <=> 2 Sulfate + 8 Ferrocytochrome c + 10 H+ (R10151). Catalysed by L-cysteine S-thiosulfotransferase: I0K15_00275.
Hydrogen sulfide => L-Cysteine. O-Acetyl-L-serine + Hydrogen sulfide <=> L-Cysteine + Acetate (R00897, EC 2.5.1.47). Catalysed by cysteine synthase: I0K15_00525.
Links S,S-Dimethyl-beta-propiothetin and Acrylic acid + Dimethyl sulfide. S,S-Dimethyl-beta-propiothetin <=> Dimethyl sulfide + Acrylic acid (R02574, EC 4.4.1.3). Catalysed by dimethylpropiothetin dethiomethylase: I0K15_01360.

[Modules complete in this genome]
Cysteine biosynthesis, serine => cysteine (M00021)
